A KEGG organism pathway
Organism: Klebsiella pneumoniae 30660/NJST258_1 (Prokaryotes > Bacteria > Enterobacteria > Klebsiella)
Derived from the reference map by orthology, which does not show that the pathway is active here.

[Reaction sequence 1]
1) 5-Phospho-alpha-D-ribose 1-diphosphate + L-Glutamine => 5-Phosphoribosylamine. 5-Phosphoribosylamine + Diphosphate + L-Glutamate <=> L-Glutamine + 5-Phospho-alpha-D-ribose 1-diphosphate + H2O (R01072, EC 2.4.2.14). Catalysed by amidophosphoribosyltransferase: KPNJ1_01637.
2) 5-Phosphoribosylamine => 5'-Phosphoribosylglycinamide. ATP + 5-Phosphoribosylamine + Glycine <=> ADP + Orthophosphate + 5'-Phosphoribosylglycinamide (R04144, EC 6.3.4.13). Catalysed by phosphoribosylamine---glycine ligase: KPNJ1_05209.
3) 5'-Phosphoribosylglycinamide => 5'-Phosphoribosyl-N-formylglycinamide. 10-Formyltetrahydrofolate + 5'-Phosphoribosylglycinamide <=> Tetrahydrofolate + 5'-Phosphoribosyl-N-formylglycinamide (R04325, EC 2.1.2.2). Catalysed by phosphoribosylglycinamide formyltransferase 1: KPNJ1_01508. Alternatively: Formate + ATP + 5'-Phosphoribosylglycinamide <=> ADP + Orthophosphate + 5'-Phosphoribosyl-N-formylglycinamide (R06974, EC 6.3.1.21). Catalysed by phosphoribosylglycinamide formyltransferase 2: KPNJ1_02058.
4) 5'-Phosphoribosyl-N-formylglycinamide => 2-(Formamido)-N1-(5'-phosphoribosyl)acetamidine. ATP + 5'-Phosphoribosyl-N-formylglycinamide + L-Glutamine + H2O <=> ADP + Orthophosphate + 2-(Formamido)-N1-(5'-phosphoribosyl)acetamidine + L-Glutamate (R04463, EC 6.3.5.3). Catalysed by phosphoribosylformylglycinamidine synthase: KPNJ1_01398.
5) 2-(Formamido)-N1-(5'-phosphoribosyl)acetamidine => Aminoimidazole ribotide. ATP + 2-(Formamido)-N1-(5'-phosphoribosyl)acetamidine <=> ADP + Orthophosphate + Aminoimidazole ribotide (R04208, EC 6.3.3.1). Catalysed by phosphoribosylformylglycinamidine cyclo-ligase: KPNJ1_01509.
6) Aminoimidazole ribotide => 5-Carboxyamino-1-(5-phospho-D-ribosyl)imidazole. ATP + Aminoimidazole ribotide + HCO3- <=> ADP + Orthophosphate + 5-Carboxyamino-1-(5-phospho-D-ribosyl)imidazole (R07404, EC 6.3.4.18). Catalysed by 5-(carboxyamino)imidazole ribonucleotide synthase: KPNJ1_04208.
7) 5-Carboxyamino-1-(5-phospho-D-ribosyl)imidazole <=> 1-(5-Phospho-D-ribosyl)-5-amino-4-imidazolecarboxylate (R07405, EC 5.4.99.18). Catalysed by 5-(carboxyamino)imidazole ribonucleotide mutase: KPNJ1_04207.
8) 1-(5-Phospho-D-ribosyl)-5-amino-4-imidazolecarboxylate <=> 1-(5'-Phosphoribosyl)-5-amino-4-(N-succinocarboxamide)-imidazole. ATP + 1-(5-Phospho-D-ribosyl)-5-amino-4-imidazolecarboxylate + L-Aspartate <=> ADP + Orthophosphate + 1-(5'-Phosphoribosyl)-5-amino-4-(N-succinocarboxamide)-imidazole (R04591, EC 6.3.2.6). Catalysed by phosphoribosylaminoimidazole-succinocarboxamide synthase: KPNJ1_01524.
9) 1-(5'-Phosphoribosyl)-5-amino-4-(N-succinocarboxamide)-imidazole <=> 1-(5'-Phosphoribosyl)-5-amino-4-imidazolecarboxamide. 1-(5'-Phosphoribosyl)-5-amino-4-(N-succinocarboxamide)-imidazole <=> Fumarate + 1-(5'-Phosphoribosyl)-5-amino-4-imidazolecarboxamide (R04559, EC 4.3.2.2). Catalysed by adenylosuccinate lyase: KPNJ1_03393.
10) 1-(5'-Phosphoribosyl)-5-amino-4-imidazolecarboxamide => 1-(5'-Phosphoribosyl)-5-formamido-4-imidazolecarboxamide. 10-Formyltetrahydrofolate + 1-(5'-Phosphoribosyl)-5-amino-4-imidazolecarboxamide <=> Tetrahydrofolate + 1-(5'-Phosphoribosyl)-5-formamido-4-imidazolecarboxamide (R04560, EC 2.1.2.3). Catalysed by phosphoribosylaminoimidazolecarboxamide formyltransferase / IMP cyclohydrolase: KPNJ1_05208.
11) 1-(5'-Phosphoribosyl)-5-formamido-4-imidazolecarboxamide <=> IMP. IMP + H2O <=> 1-(5'-Phosphoribosyl)-5-formamido-4-imidazolecarboxamide (R01127, EC 3.5.4.10). Catalysed by phosphoribosylaminoimidazolecarboxamide formyltransferase / IMP cyclohydrolase: KPNJ1_05208.

[Reaction sequence 2]
1) IMP => Xanthosine 5'-phosphate. IMP + NAD+ + H2O <=> Xanthosine 5'-phosphate + NADH + H+ (R01130, EC 1.1.1.205). Catalysed by IMP dehydrogenase: KPNJ1_01445.
2) Xanthosine 5'-phosphate => GMP. ATP + Xanthosine 5'-phosphate + Ammonia <=> AMP + Diphosphate + GMP (R01230, EC 6.3.5.2). Catalysed by GMP synthase (glutamine-hydrolysing): KPNJ1_02668, KPNJ1_02706, KPNJ1_01446. Alternatively: ATP + Xanthosine 5'-phosphate + L-Glutamine + H2O <=> AMP + Diphosphate + GMP + L-Glutamate (R01231, EC 6.3.5.2). Catalysed by GMP synthase (glutamine-hydrolysing): KPNJ1_02668, KPNJ1_02706, KPNJ1_01446.
3) GMP <=> GDP. ATP + GMP <=> ADP + GDP (R00332, EC 2.7.4.8). Catalysed by guanylate kinase: KPNJ1_00118.
4) GDP <=> GTP. ATP + GDP <=> ADP + GTP (R00330, EC 2.7.4.6). Catalysed by nucleoside-diphosphate kinase: KPNJ1_01433.

[Reaction sequence 3]
1) IMP => N6-(1,2-Dicarboxyethyl)-AMP. GTP + IMP + L-Aspartate <=> GDP + Orthophosphate + N6-(1,2-Dicarboxyethyl)-AMP (R01135, EC 6.3.4.4). Catalysed by adenylosuccinate synthase: KPNJ1_05054.
2) N6-(1,2-Dicarboxyethyl)-AMP => AMP. N6-(1,2-Dicarboxyethyl)-AMP <=> Fumarate + AMP (R01083, EC 4.3.2.2). Catalysed by adenylosuccinate lyase: KPNJ1_03393.
3) AMP <=> ADP. ATP + AMP <=> 2 ADP (R00127, EC 2.7.4.3). Catalysed by adenylate kinase: KPNJ1_04232.
4) ADP <=> ATP. ATP + NDP <=> ADP + Nucleoside triphosphate (R00331, EC 2.7.4.6). Catalysed by nucleoside-diphosphate kinase: KPNJ1_01433.

[Reaction sequence 4]
1) ADP => dADP. dADP + Thioredoxin disulfide + H2O <=> Thioredoxin + ADP (R02017, EC 1.17.4.1). Catalysed by ribonucleoside-diphosphate reductase alpha chain: KPNJ1_01707, KPNJ1_01237; ribonucleoside-diphosphate reductase beta chain: KPNJ1_01706, KPNJ1_01236.
2) dADP <=> dATP. ATP + dADP <=> ADP + dATP (R01137, EC 2.7.4.6). Catalysed by nucleoside-diphosphate kinase: KPNJ1_01433.
3) New starting compound: GDP => dGDP. dGDP + Thioredoxin disulfide + H2O <=> GDP + Thioredoxin (R02019, EC 1.17.4.1). Catalysed by ribonucleoside-diphosphate reductase alpha chain: KPNJ1_01707, KPNJ1_01237; ribonucleoside-diphosphate reductase beta chain: KPNJ1_01706, KPNJ1_01236.
4) dGDP <=> dGTP. ATP + dGDP <=> ADP + dGTP (R01857, EC 2.7.4.6). Catalysed by nucleoside-diphosphate kinase: KPNJ1_01433.
5) New starting compound: CDP => dCDP. dCDP + Thioredoxin disulfide + H2O <=> Thioredoxin + CDP (R02024, EC 1.17.4.1). Catalysed by ribonucleoside-diphosphate reductase alpha chain: KPNJ1_01707, KPNJ1_01237; ribonucleoside-diphosphate reductase beta chain: KPNJ1_01706, KPNJ1_01236.
6) dCDP => dCTP. ATP + dCDP <=> ADP + dCTP (R02326, EC 2.7.4.6). Catalysed by nucleoside-diphosphate kinase: KPNJ1_01433.
7) New starting compound: UDP => dUDP. dUDP + Thioredoxin disulfide + H2O <=> Thioredoxin + UDP (R02018, EC 1.17.4.1). Catalysed by ribonucleoside-diphosphate reductase alpha chain: KPNJ1_01707, KPNJ1_01237; ribonucleoside-diphosphate reductase beta chain: KPNJ1_01706, KPNJ1_01236.
8) dUDP => dUTP. ATP + dUDP <=> ADP + dUTP (R02331, EC 2.7.4.6). Catalysed by nucleoside-diphosphate kinase: KPNJ1_01433.

[Reaction sequence 5 (genes listed for only part of it)]
1) Xanthine => Urate. Reaction R02103 or R02107. No gene is listed for this step.
2) Urate => 5-Hydroxyisourate. Urate + NADH + H+ + Oxygen <=> 5-Hydroxyisourate + NAD+ + H2O (R09514, EC 1.14.13.113). Catalysed by FAD-dependent urate hydroxylase: KPNJ1_02826.
3) 5-Hydroxyisourate => 5-Hydroxy-2-oxo-4-ureido-2,5-dihydro-1H-imidazole-5-carboxylate. 5-Hydroxyisourate + H2O <=> 5-Hydroxy-2-oxo-4-ureido-2,5-dihydro-1H-imidazole-5-carboxylate (R06601, EC 3.5.2.17). Catalysed by 5-hydroxyisourate hydrolase: KPNJ1_04129, KPNJ1_02823.
4) 5-Hydroxy-2-oxo-4-ureido-2,5-dihydro-1H-imidazole-5-carboxylate => (S)-Allantoin. 5-Hydroxy-2-oxo-4-ureido-2,5-dihydro-1H-imidazole-5-carboxylate <=> (S)-Allantoin + CO2 (R06604, EC 4.1.1.97). Catalysed by 2-oxo-4-hydroxy-4-carboxy-5-ureidoimidazoline decarboxylase: KPNJ1_02824.
5) (S)-Allantoin <=> Allantoate. (S)-Allantoin + H2O <=> Allantoate (R02425, EC 3.5.2.5). Catalysed by allantoinase: KPNJ1_02697.
6) Allantoate <=> Urea. Reaction R02422. No gene is listed for this step.

[Reaction sequence 6 (genes listed for only part of it)]
1) AMP => IMP. Reaction R00181. No gene is listed for this step.
2) IMP => Inosine. IMP + H2O <=> Inosine + Orthophosphate (R01126, EC 3.1.3.5, 3.1.3.-). Catalysed by 5'-nucleotidase: KPNJ1_03888; 5'/3'-nucleotidase: KPNJ1_01136; 5'-nucleotidase / UDP-sugar diphosphatase: KPNJ1_04226; GMP/IMP 5'-nucleotidase: KPNJ1_00365.
3) From the substrate of step 1: AMP => Adenosine. AMP + H2O <=> Adenosine + Orthophosphate (R00183, EC 3.1.3.5). Catalysed by 5'-nucleotidase: KPNJ1_03888; 5'/3'-nucleotidase: KPNJ1_01136; 5'-nucleotidase / UDP-sugar diphosphatase: KPNJ1_04226.
4) Adenosine => Inosine. Adenosine + H2O <=> Inosine + Ammonia (R01560, EC 3.5.4.4). Catalysed by adenosine deaminase: KPNJ1_02511; purine-nucleoside/S-methyl-5'-thioadenosine phosphorylase / adenosine deaminase: KPNJ1_01365, KPNJ1_02347.
5) Inosine <=> Hypoxanthine. Inosine + Orthophosphate <=> Hypoxanthine + alpha-D-Ribose 1-phosphate (R01863, EC 2.4.2.1). Catalysed by purine-nucleoside phosphorylase: KPNJ1_04765; purine-nucleoside/S-methyl-5'-thioadenosine phosphorylase / adenosine deaminase: KPNJ1_01365, KPNJ1_02347; purine/pyrimidine-nucleoside phosphorylase: KPNJ1_04365.
6) Hypoxanthine => Xanthine. Reaction R01768 or R01769. No gene is listed for this step.
7) Xanthine => Urate. Reaction R02103 or R02107. No gene is listed for this step.

[Reaction sequence 7 (genes listed for only part of it)]
1) GMP => Guanosine. GMP + H2O <=> Guanosine + Orthophosphate (R01227, EC 3.1.3.5, 3.1.3.-). Catalysed by 5'-nucleotidase: KPNJ1_03888; 5'/3'-nucleotidase: KPNJ1_01136; 5'-nucleotidase / UDP-sugar diphosphatase: KPNJ1_04226; GMP/IMP 5'-nucleotidase: KPNJ1_00365.
2) Guanosine <=> Guanine. Guanosine + Orthophosphate <=> Guanine + alpha-D-Ribose 1-phosphate (R02147, EC 2.4.2.1). Catalysed by purine-nucleoside phosphorylase: KPNJ1_04765; purine-nucleoside/S-methyl-5'-thioadenosine phosphorylase / adenosine deaminase: KPNJ1_01365, KPNJ1_02347; purine/pyrimidine-nucleoside phosphorylase: KPNJ1_04365.
3) Guanine => Xanthine. Guanine + H2O <=> Xanthine + Ammonia (R01676, EC 3.5.4.3). Catalysed by guanine deaminase: KPNJ1_02693, KPNJ1_01604.
4) Xanthine => Urate. Reaction R02103 or R02107. No gene is listed for this step.

[Further reactions]
D-Ribose 5-phosphate => 5-Phospho-alpha-D-ribose 1-diphosphate. ATP + D-Ribose 5-phosphate <=> AMP + 5-Phospho-alpha-D-ribose 1-diphosphate (R01049, EC 2.7.6.1). Catalysed by ribose-phosphate pyrophosphokinase: KPNJ1_02206.
1-(5'-Phosphoribosyl)-5-amino-4-imidazolecarboxamide <=> 5-Amino-4-imidazolecarboxyamide. 1-(5'-Phosphoribosyl)-5-amino-4-imidazolecarboxamide + Diphosphate <=> 5-Amino-4-imidazolecarboxyamide + 5-Phospho-alpha-D-ribose 1-diphosphate (R04378, EC 2.4.2.7). Catalysed by adenine phosphoribosyltransferase: KPNJ1_04238.
AMP => Adenine. AMP + H2O <=> Adenine + D-Ribose 5-phosphate (R00182, EC 3.2.2.4). Catalysed by AMP nucleosidase: KPNJ1_01968; pyrimidine/purine-5'-nucleotide nucleosidase: KPNJ1_01099.
Adenine => Hypoxanthine. Adenine + H2O <=> Hypoxanthine + Ammonia (R01244, EC 3.5.4.2). Catalysed by adenine deaminase: KPNJ1_01805.
Hypoxanthine => IMP. IMP + Diphosphate <=> Hypoxanthine + 5-Phospho-alpha-D-ribose 1-diphosphate (R01132, EC 2.4.2.8). Catalysed by hypoxanthine phosphoribosyltransferase: KPNJ1_04591.
Adenine <=> Deoxyadenosine. Deoxyadenosine + Orthophosphate <=> Adenine + 2-Deoxy-D-ribose 1-phosphate (R02557, EC 2.4.2.1). Catalysed by purine-nucleoside phosphorylase: KPNJ1_04765.
dAMP <=> dADP. ATP + dAMP <=> ADP + dADP (R01547, EC 2.7.4.3). Catalysed by adenylate kinase: KPNJ1_04232.
dAMP <=> Deoxyadenosine. dAMP + H2O <=> Deoxyadenosine + Orthophosphate (R02088, EC 3.1.3.5, 3.1.3.89). Catalysed by 5'-nucleotidase: KPNJ1_03888; 5'/3'-nucleotidase: KPNJ1_01136; 5'-deoxynucleotidase: KPNJ1_01660; 5'-nucleotidase / UDP-sugar diphosphatase: KPNJ1_04226.
Deoxyadenosine => Deoxyinosine. Deoxyadenosine + H2O <=> Deoxyinosine + Ammonia (R02556, EC 3.5.4.4). Catalysed by adenosine deaminase: KPNJ1_02511.
Deoxyinosine <=> Hypoxanthine. Deoxyinosine + Orthophosphate <=> Hypoxanthine + 2-Deoxy-D-ribose 1-phosphate (R02748, EC 2.4.2.1). Catalysed by purine-nucleoside phosphorylase: KPNJ1_04765.
AMP <=> Adenine. AMP + Diphosphate <=> Adenine + 5-Phospho-alpha-D-ribose 1-diphosphate (R00190, EC 2.4.2.7). Catalysed by adenine phosphoribosyltransferase: KPNJ1_04238.
Inosine <=> IMP. ATP + Inosine <=> ADP + IMP (R01131, EC 2.7.1.73). Catalysed by inosine kinase: KPNJ1_04230.
Adenosine <=> Adenine. Adenosine + Orthophosphate <=> Adenine + alpha-D-Ribose 1-phosphate (R01561, EC 2.4.2.1). Catalysed by purine-nucleoside phosphorylase: KPNJ1_04765; purine-nucleoside/S-methyl-5'-thioadenosine phosphorylase / adenosine deaminase: KPNJ1_01365, KPNJ1_02347; purine/pyrimidine-nucleoside phosphorylase: KPNJ1_04365.
Xanthine => Xanthosine 5'-phosphate. Xanthosine 5'-phosphate + Diphosphate <=> Xanthine + 5-Phospho-alpha-D-ribose 1-diphosphate (R02142, EC 2.4.2.22, 2.4.2.8). Catalysed by hypoxanthine phosphoribosyltransferase: KPNJ1_04591; xanthine phosphoribosyltransferase: KPNJ1_04471.
Xanthosine 5'-phosphate => Xanthosine. Xanthosine 5'-phosphate + H2O <=> Xanthosine + Orthophosphate (R02719, EC 3.1.3.5). Catalysed by 5'-nucleotidase: KPNJ1_03888; 5'/3'-nucleotidase: KPNJ1_01136; 5'-nucleotidase / UDP-sugar diphosphatase: KPNJ1_04226.
Xanthosine <=> Xanthine. Xanthosine + Orthophosphate <=> Xanthine + alpha-D-Ribose 1-phosphate (R02297, EC 2.4.2.1). Catalysed by purine-nucleoside phosphorylase: KPNJ1_04765; purine/pyrimidine-nucleoside phosphorylase: KPNJ1_04365.
(S)-Allantoin <=> (R)(-)-Allantoin (R03925, EC 5.1.99.3). Catalysed by allantoin racemase: KPNJ1_02696.
Allantoate => (S)-Ureidoglycine. Allantoate + H2O <=> (S)-Ureidoglycine + Ammonia + CO2 (R02423, EC 3.5.3.9). Catalysed by allantoate deiminase: KPNJ1_02732.
Urea => HCO3- + Ammonia. Urea + 2 H2O <=> HCO3- + 2 Ammonia (R13420, EC 3.5.1.5). Catalysed by urease subunit alpha: KPNJ1_00697; urease subunit beta: KPNJ1_00698; urease subunit gamma: KPNJ1_00699.
Oxalureate => Oxamate + Carbamoyl phosphate. Carbamoyl phosphate + Oxamate <=> Orthophosphate + Oxalureate (R02937, EC 2.1.3.5). Catalysed by oxamate carbamoyltransferase: KPNJ1_02722.
Oxamate => Oxalate + Ammonia. Oxamate + H2O <=> Oxalate + Ammonia (R11617, EC 3.5.1.126). Catalysed by oxamate amidohydrolase: KPNJ1_02724.
(S)-Ureidoglycine => Glycine + Oxalureate. (S)-Ureidoglycine + Glyoxylate <=> Glycine + Oxalureate (R10908, EC 2.6.1.112). Catalysed by (S)-ureidoglycine---glyoxylate transaminase: KPNJ1_02731.
P1,P4-Bis(5'-adenosyl)tetraphosphate => ADP. P1,P4-Bis(5'-adenosyl)tetraphosphate + H2O <=> 2 ADP (R00125, EC 3.6.1.41). Catalysed by bis(5'-nucleosyl)-tetraphosphatase (symmetrical): KPNJ1_04696.
ATP => AMP. ATP + H2O <=> AMP + Diphosphate (R00087, EC 3.6.1.9). Catalysed by nucleoside triphosphate diphosphatase: KPNJ1_01115.
ATP => 3',5'-Cyclic AMP. ATP <=> 3',5'-Cyclic AMP + Diphosphate (R00089, EC 4.6.1.1). Catalysed by adenylate cyclase, class 1: KPNJ1_05291.
3',5'-Cyclic AMP => AMP. 3',5'-Cyclic AMP + H2O <=> AMP (R00191, EC 3.1.4.53). Catalysed by 3',5'-cyclic-AMP phosphodiesterase: KPNJ1_04926, KPNJ1_00722.
ATP => dATP. ATP + Formate <=> dATP + CO2 + H2O (R11634, EC 1.1.98.6). Catalysed by ribonucleoside-triphosphate reductase (formate): KPNJ1_04977.
GMP => IMP. IMP + Ammonia + NADP+ <=> GMP + NADPH + H+ (R01134, EC 1.7.1.7). Catalysed by GMP reductase: KPNJ1_04626.
GMP <=> Guanosine. ATP + Guanosine <=> ADP + GMP (R01228, EC 2.7.1.73). Catalysed by inosine kinase: KPNJ1_04230.
Guanine => GMP. GMP + Diphosphate <=> Guanine + 5-Phospho-alpha-D-ribose 1-diphosphate (R01229, EC 2.4.2.22, 2.4.2.8). Catalysed by hypoxanthine phosphoribosyltransferase: KPNJ1_04591; xanthine phosphoribosyltransferase: KPNJ1_04471.
dGTP => dGMP. dGTP + H2O <=> dGMP + Diphosphate (R01855, EC 3.6.1.-). Catalysed by XTP/dITP diphosphohydrolase: KPNJ1_00840.
dGMP <=> Deoxyguanosine. dGMP + H2O <=> Deoxyguanosine + Orthophosphate (R01968, EC 3.1.3.5, 3.1.3.89). Catalysed by 5'-nucleotidase: KPNJ1_03888; 5'/3'-nucleotidase: KPNJ1_01136; 5'-deoxynucleotidase: KPNJ1_01660; 5'-nucleotidase / UDP-sugar diphosphatase: KPNJ1_04226.
dGMP <=> dGDP. ATP + dGMP <=> ADP + dGDP (R02090, EC 2.7.4.8). Catalysed by guanylate kinase: KPNJ1_00118.
N6-Succino-2-amino-2'-deoxyadenylate => dZMP. N6-Succino-2-amino-2'-deoxyadenylate <=> dZMP + Fumarate (R12851, EC 4.3.2.2). Catalysed by adenylosuccinate lyase: KPNJ1_03393.
dZMP => dZDP. dZMP + ATP <=> dZDP + ADP (R12852, EC 2.7.4.8). Catalysed by guanylate kinase: KPNJ1_00118.
dZDP => dZTP. dZDP + ATP <=> dZTP + ADP (R12853, EC 2.7.4.6). Catalysed by nucleoside-diphosphate kinase: KPNJ1_01433.
Deoxyguanosine <=> Guanine. Deoxyguanosine + Orthophosphate <=> Guanine + 2-Deoxy-D-ribose 1-phosphate (R01969, EC 2.4.2.1). Catalysed by purine-nucleoside phosphorylase: KPNJ1_04765.
dGTP => Deoxyguanosine. dGTP + H2O <=> Deoxyguanosine + Triphosphate (R01856, EC 3.1.5.1). Catalysed by dGTPase: KPNJ1_04545.
GTP => GMP. GTP + H2O <=> GMP + Diphosphate (R00426, EC 3.6.1.9). Catalysed by nucleoside triphosphate diphosphatase: KPNJ1_01115.
GTP => Guanosine 3'-diphosphate 5'-triphosphate. ATP + GTP <=> AMP + Guanosine 3'-diphosphate 5'-triphosphate (R00429, EC 2.7.6.5). Catalysed by GTP pyrophosphokinase: KPNJ1_01114; GTP diphosphokinase / guanosine-3',5'-bis(diphosphate) 3'-diphosphatase: KPNJ1_00116.
Guanosine 3'-diphosphate 5'-triphosphate <=> Guanosine 3',5'-bis(diphosphate). Guanosine 3'-diphosphate 5'-triphosphate + H2O <=> Guanosine 3',5'-bis(diphosphate) + Orthophosphate (R03409, EC 3.6.1.11, 3.6.1.40). Catalysed by exopolyphosphatase / guanosine-5'-triphosphate,3'-diphosphate pyrophosphatase: KPNJ1_01506, KPNJ1_05313.
Guanosine 3',5'-bis(diphosphate) <=> GDP. Guanosine 3',5'-bis(diphosphate) + H2O <=> GDP + Diphosphate (R00336, EC 3.1.7.2). Catalysed by GTP diphosphokinase / guanosine-3',5'-bis(diphosphate) 3'-diphosphatase: KPNJ1_00116.
GTP => 3',5'-Cyclic GMP. GTP <=> 3',5'-Cyclic GMP + Diphosphate (R00434, EC 4.6.1.1). Catalysed by adenylate cyclase, class 1: KPNJ1_05291.
GTP => dGTP. GTP + Formate <=> dGTP + CO2 + H2O (R11633, EC 1.1.98.6). Catalysed by ribonucleoside-triphosphate reductase (formate): KPNJ1_04977.
ITP => IDP. ITP + H2O <=> IDP + Orthophosphate (R00719, EC 3.6.1.73). Catalysed by inosine/xanthosine triphosphatase: KPNJ1_04755.
IDP <=> ITP. ATP + IDP <=> ADP + ITP (R00722, EC 2.7.4.6). Catalysed by nucleoside-diphosphate kinase: KPNJ1_01433.
ITP => IMP. ITP + H2O <=> IMP + Diphosphate (R00720, EC 3.6.1.66). Catalysed by XTP/dITP diphosphohydrolase: KPNJ1_00840; nucleoside triphosphate diphosphatase: KPNJ1_01115.
ADP-ribose => D-Ribose 5-phosphate. ADP-ribose + H2O <=> AMP + D-Ribose 5-phosphate (R01054, EC 3.6.1.13, 3.6.1.-). Catalysed by ADP-ribose diphosphatase: KPNJ1_00720, KPNJ1_00086; ADP compounds hydrolase: KPNJ1_00367.
alpha-D-Ribose 1-phosphate <=> D-Ribose 5-phosphate (R01057, EC 5.4.2.2, 5.4.2.7). Catalysed by phosphoglucomutase: KPNJ1_03873; phosphopentomutase: KPNJ1_04766.
XTP => Xanthosine 5'-phosphate. XTP + H2O <=> Xanthosine 5'-phosphate + Diphosphate (R02720, EC 3.6.1.66). Catalysed by XTP/dITP diphosphohydrolase: KPNJ1_00840.
dIDP <=> dITP. ATP + dIDP <=> ADP + dITP (R03530, EC 2.7.4.6). Catalysed by nucleoside-diphosphate kinase: KPNJ1_01433.
dITP => 2'-Deoxyinosine 5'-phosphate. dITP + H2O <=> 2'-Deoxyinosine 5'-phosphate + Diphosphate (R03531, EC 3.6.1.66). Catalysed by XTP/dITP diphosphohydrolase: KPNJ1_00840.
2',3'-Cyclic AMP => 3'-AMP. 2',3'-Cyclic AMP + H2O <=> 3'-AMP (R03537, EC 3.1.4.16). Catalysed by 2',3'-cyclic-nucleotide 2'-phosphodiesterase / 3'-nucleotidase: KPNJ1_05023.
3'-AMP => Adenosine. 3'-AMP + H2O <=> Adenosine + Orthophosphate (R01562, EC 3.1.3.6). Catalysed by 2',3'-cyclic-nucleotide 2'-phosphodiesterase / 3'-nucleotidase: KPNJ1_05023; 5'/3'-nucleotidase: KPNJ1_01136.
2',3'-Cyclic GMP => Guanosine 3'-phosphate. 2',3'-Cyclic GMP + H2O <=> Guanosine 3'-phosphate (R05135, EC 3.1.4.16). Catalysed by 2',3'-cyclic-nucleotide 2'-phosphodiesterase / 3'-nucleotidase: KPNJ1_05023.
Guanosine 3'-phosphate => Guanosine. Guanosine 3'-phosphate + H2O <=> Guanosine + Orthophosphate (R02148, EC 3.1.3.6). Catalysed by 2',3'-cyclic-nucleotide 2'-phosphodiesterase / 3'-nucleotidase: KPNJ1_05023; 5'/3'-nucleotidase: KPNJ1_01136.
Sulfate => Adenylyl sulfate. ATP + Sulfate <=> Diphosphate + Adenylyl sulfate (R00529, EC 2.7.7.4). Catalysed by sulfate adenylyltransferase subunit 1: KPNJ1_01129; sulfate adenylyltransferase subunit 2: KPNJ1_01128.
Adenylyl sulfate => 3'-Phosphoadenylyl sulfate. ATP + Adenylyl sulfate <=> ADP + 3'-Phosphoadenylyl sulfate (R00509, EC 2.7.1.25). Catalysed by adenylylsulfate kinase: KPNJ1_01130.

This pathway is Purine metabolism - Klebsiella pneumoniae 30660/NJST258_1.
KEGG pathway kpa00230
Class: Metabolism > Nucleotide metabolism

[Modules complete in this genome]
De novo purine biosynthesis, PRPP + glutamine => IMP (M00048)
Adenine ribonucleotide biosynthesis, IMP => ADP,ATP (M00049)
Guanine ribonucleotide biosynthesis, IMP => GDP,GTP (M00050)
Deoxyribonucleotide biosynthesis, ADP/GDP/CDP/UDP => dATP/dGTP/dCTP/dUTP (M00053)
PRPP biosynthesis, ribose-5P => PRPP (M00005)
